One subsystem of genome2 (anttonalberdi/metadeep), a genome-scale metabolic model of an organism or community that the file does not name: 3 reactions and 4 genes.
The model file names no subsystems; reactions are grouped by the subsystem or pathway that their identifiers have in BiGG, VMH, KEGG or MetaCyc, so a group may be only a fragment of its pathway.

- UDP-MurNAc-L-Ala-γ-D-Glu-meso-DAP-D-Ala-D-Ala + trans,octacis-decaprenyl phosphate → Dec-PP-MurNAc-L-Ala-γ-D-Glu-meso-DAP-D-Ala-D-Ala + UMP in the cytosol. phospho-N-acetylmuramoyl-pentapeptide-transferase, encoded by NODE_409_length_54820_cov_40.098366_15.
- Dec-PP-MurNAc-L-Ala-γ-D-Glu-meso-DAP-D-Ala-D-Ala + UDP-N-acetyl-α-D-glucosamine ⇌ H+ + Dec-PP-[β-D-GlcNAc-(1→4)]-MurNAc-L-Ala-γ-D-Glu-meso-DAP-D-Ala-D-Ala + UDP in the cytosol. UDP-N-acetylglucosamine--N-acetylmuramyl-(pentapeptide) pyrophosphoryl-decaprenol N-acetylglucosamine transferase, encoded by NODE_42_length_169052_cov_52.594993_128.
- Dec-PP-[β-D-GlcNAc-(1→4)]-MurNAc-L-Ala-γ-D-Glu-meso-DAP-D-Ala-D-Ala + a nascent peptidoglycan (mycobacteria) → mono-trans,octa-cis-decaprenyl diphosphate + a nascent peptidoglycan (mycobacteria) in the cytosol. peptidoglycan glycosyltransferase, encoded by (NODE_46_length_160920_cov_43.509924_109) or (NODE_42_length_169052_cov_52.594993_70).

Genes: NODE_409_length_54820_cov_40.098366_15, NODE_46_length_160920_cov_43.509924_109, NODE_42_length_169052_cov_52.594993_70, NODE_42_length_169052_cov_52.594993_128

Subsystem: peptidoglycan biosynthesis III (mycobacteria)